One subsystem of model (LabFisUFV/KmarxianusEthanol), a genome-scale metabolic model of an organism or community that the file does not name: 11 reactions and 9 genes.

1. ATP diphosphate-lyase (cyclizing; 3',5'-cyclic-AMP-forming)
   ATP + 18.112 prot_W0T7C4 → 3,5-cyclic AMP + diphosphate  (cytoplasm)
   Genes: KLMA_30227

2. ATP:AMP phosphotransferase
   AMP + ATP + 0.19522 prot_W0T6D1 → 2 ADP  (cytoplasm)
   Genes: KLMA_20165

3. AMP aminohydrolase
   AMP + H+ + H2O + 0.723746 prot_W0TE06 → ammonium + IMP  (cytoplasm)
   Genes: KLMA_70014

4. IMP:NAD+ oxidoreductase
   H2O + IMP + NAD + 5.04966 prot_W0TB51 → H+ + NADH + xanthosine-5-phosphate  (cytoplasm)
   Genes: KLMA_50183

5. Xanthosine-5'-phosphate:L-glutamine amido-ligase (AMP-forming)
   ATP + H2O + L-glutamine + xanthosine-5-phosphate + 2.50047 prot_W0T771 → AMP + diphosphate + GMP + 2 H+ + L-glutamate  (cytoplasm)
   Genes: KLMA_10317

6. ATP:GMP phosphotransferase
   ATP + GMP + 4.12727 prot_W0TAZ8 → ADP + GDP  (cytoplasm)
   Genes: KLMA_40571

7. ATP:adenosine 5'-phosphotransferase
   adenosine + ATP + 1.28544 prot_W0TEH1 → ADP + AMP + H+  (cytoplasm)
   Genes: KLMA_60464

8. ATP:dAMP phosphotransferase (reversible)
   ADP + dADP + 0.206503 prot_W0T6D1 → ATP + dAMP  (cytoplasm)
   Genes: KLMA_20165

9. 2'-Deoxyadenosine 5'-triphosphate:oxydized-thioredoxin 2'-oxidoreductase
   ATP + TRX1 + 0.024598 prot_W0TE88 → dATP + H2O + TRX1 disulphide  (cytoplasm)
   Genes: KLMA_60077

10. 2'-Deoxyguanosine 5'-triphosphate:oxydized-thioredoxin 2'-oxidoreductase
   GTP + TRX1 + 0.0317461 prot_W0TE88 → dGTP + H2O + TRX1 disulphide  (cytoplasm)
   Genes: KLMA_60077

11. 2'-Deoxyguanosine 5'-triphosphate diphosphohydrolase
   dGTP + H2O + 0.525455 prot_W0T6V3 → dGMP + diphosphate + 2 H+  (cytoplasm)
   Genes: KLMA_30042

Genes: KLMA_30227, KLMA_20165, KLMA_70014, KLMA_60464, KLMA_40571, KLMA_50183, KLMA_10317, KLMA_30042, KLMA_60077

Subsystem: Purine metabolism